GCA_000297775.1 (dienerlab/2026_strain_course), a genome-scale metabolic model of an organism or community that the file does not name: subsystems with one or two reactions (part 1 of 3)

PPI-HYD
1. diphosphate phosphohydrolase (rxn00001_c0), EC 3.6.1.1
   H2O + PPi → 2 Phosphate + H+  (cytosol)
   Genes: JH815516_1_272
2. Triphosphate phosphohydrolase (rxn00106_c0), EC 3.6.1.1
   H2O + Triphosphate → PPi + Phosphate + H+  (cytosol)
   Genes: JH815516_1_272

(aminomethyl)phosphonate degradation
1. diphosphate phosphohydrolase (rxn00001_c0), EC 3.6.1.1
   H2O + PPi → 2 Phosphate + H+  (cytosol)
   Genes: JH815516_1_272
2. Triphosphate phosphohydrolase (rxn00106_c0), EC 3.6.1.1
   H2O + Triphosphate → PPi + Phosphate + H+  (cytosol)
   Genes: JH815516_1_272

glyphosate degradation III
1. diphosphate phosphohydrolase (rxn00001_c0), EC 3.6.1.1
   H2O + PPi → 2 Phosphate + H+  (cytosol)
   Genes: JH815516_1_272
2. Triphosphate phosphohydrolase (rxn00106_c0), EC 3.6.1.1
   H2O + Triphosphate → PPi + Phosphate + H+  (cytosol)
   Genes: JH815516_1_272

dipyrromethane cofactor biosynthesis
1. porphobilinogen:(4-[2-carboxyethyl]-3-[carboxymethyl]pyrrol-2-yl)methyltransferase (hydrolysing) (rxn00060_c0), EC 2.5.1.61
   H2O + 4 Porphobilinogen → 4 NH3 + Hydroxymethylbilane  (cytosol)
   Genes: JH815522_1_46

NA-F0F1ATPSYN
1. ATP phosphohydrolase (protein-secreting) (rxn00062_c0), EC 7.1.2.2
   H2O + ATP → Phosphate + H+ + ADP  (cytosol)
   Genes: JH815514_1_274 or JH815517_1_63
2. Na+ F1FO ATP synthase (rxn90055_c0), EC 7.2.2.1
   Phosphate [cytosol] + H+ [cytosol] + ADP [cytosol] + 4 Na+ [extracellular space] → H2O [cytosol] + ATP [cytosol] + 4 Na+ [cytosol]
   Genes: JH815514_1_274

PI-ABC-TRANS
1. ATP phosphohydrolase (protein-secreting) (rxn00062_c0), EC 7.1.2.2
   H2O + ATP → Phosphate + H+ + ADP  (cytosol)
   Genes: JH815514_1_274 or JH815517_1_63
2. phosphate-transporting ATPase (rxn05145_c0), EC 3.6.3.27, 3.A.1.7.-, 7.3.2.1
   H2O [cytosol] + ATP [cytosol] + Phosphate [extracellular space] → 2 Phosphate [cytosol] + H+ [cytosol] + ADP [cytosol]
   Genes: JH815513_1_331 or JH815517_1_60 or JH815517_1_61 or JH815517_1_62 or JH815518_1_97

arsenate detoxification III (mycothiol)
1. ATP phosphohydrolase (protein-secreting) (rxn00062_c0), EC 7.1.2.2
   H2O + ATP → Phosphate + H+ + ADP  (cytosol)
   Genes: JH815514_1_274 or JH815517_1_63

poly(ribitol phosphate) wall teichoic acid biosynthesis I (B. subtilis)
1. ATP phosphohydrolase (protein-secreting) (rxn00062_c0), EC 7.1.2.2
   H2O + ATP → Phosphate + H+ + ADP  (cytosol)
   Genes: JH815514_1_274 or JH815517_1_63

poly(ribitol phosphate) wall teichoic acid biosynthesis II (S. aureus)
1. ATP phosphohydrolase (protein-secreting) (rxn00062_c0), EC 7.1.2.2
   H2O + ATP → Phosphate + H+ + ADP  (cytosol)
   Genes: JH815514_1_274 or JH815517_1_63

poly(3-O-beta-D-glucopyranosyl-N-acetylgalactosamine 1-phosphate) wall teichoic acid biosynthesis
1. ATP phosphohydrolase (protein-secreting) (rxn00062_c0), EC 7.1.2.2
   H2O + ATP → Phosphate + H+ + ADP  (cytosol)
   Genes: JH815514_1_274 or JH815517_1_63

arsenate detoxification II
1. ATP phosphohydrolase (protein-secreting) (rxn00062_c0), EC 7.1.2.2
   H2O + ATP → Phosphate + H+ + ADP  (cytosol)
   Genes: JH815514_1_274 or JH815517_1_63

molybdenum cofactor biosynthesis
1. ATP phosphohydrolase (protein-secreting) (rxn00062_c0), EC 7.1.2.2
   H2O + ATP → Phosphate + H+ + ADP  (cytosol)
   Genes: JH815514_1_274 or JH815517_1_63
2. ATP phosphohydrolase (molybdate-importing) (rxn05619_c0), EC 7.3.2.5
   H2O [cytosol] + ATP [cytosol] + Molybdate [extracellular space] → Phosphate [cytosol] + H+ [cytosol] + ADP [cytosol] + Molybdate [cytosol]
   Genes: JH815513_1_50 or JH815522_1_7

roxarsone degradation I
1. ATP phosphohydrolase (protein-secreting) (rxn00062_c0), EC 7.1.2.2
   H2O + ATP → Phosphate + H+ + ADP  (cytosol)
   Genes: JH815514_1_274 or JH815517_1_63

arsenate detoxification I
1. ATP phosphohydrolase (protein-secreting) (rxn00062_c0), EC 7.1.2.2
   H2O + ATP → Phosphate + H+ + ADP  (cytosol)
   Genes: JH815514_1_274 or JH815517_1_63
2. phosphate-transporting ATPase (rxn05145_c0), EC 3.6.3.27, 3.A.1.7.-, 7.3.2.1
   H2O [cytosol] + ATP [cytosol] + Phosphate [extracellular space] → 2 Phosphate [cytosol] + H+ [cytosol] + ADP [cytosol]
   Genes: JH815513_1_331 or JH815517_1_60 or JH815517_1_61 or JH815517_1_62 or JH815518_1_97

PWY-8421
1. ATP phosphohydrolase (protein-secreting) (rxn00062_c0), EC 7.1.2.2
   H2O + ATP → Phosphate + H+ + ADP  (cytosol)
   Genes: JH815514_1_274 or JH815517_1_63

PWY-8422
1. ATP phosphohydrolase (protein-secreting) (rxn00062_c0), EC 7.1.2.2
   H2O + ATP → Phosphate + H+ + ADP  (cytosol)
   Genes: JH815514_1_274 or JH815517_1_63

PWY-8423
1. ATP phosphohydrolase (protein-secreting) (rxn00062_c0), EC 7.1.2.2
   H2O + ATP → Phosphate + H+ + ADP  (cytosol)
   Genes: JH815514_1_274 or JH815517_1_63

PWY2B4Q-9
1. ATP phosphohydrolase (protein-secreting) (rxn00062_c0), EC 7.1.2.2
   H2O + ATP → Phosphate + H+ + ADP  (cytosol)
   Genes: JH815514_1_274 or JH815517_1_63

poly(glycerol phosphate) wall teichoic acid biosynthesis
1. ATP phosphohydrolase (protein-secreting) (rxn00062_c0), EC 7.1.2.2
   H2O + ATP → Phosphate + H+ + ADP  (cytosol)
   Genes: JH815514_1_274 or JH815517_1_63

NAD salvage pathway II (PNC IV cycle)
1. NAD+ phosphohydrolase (rxn00076_c0), EC 3.6.1.23, 3.6.1.9
   H2O + NAD → 2 H+ + AMP + Nicotinamide ribonucleotide  (cytosol)
   Genes: JH815517_1_29
2. Deamino-NAD+ nucleotidohydrolase (rxn02154_c0), EC 3.6.1.23, 3.6.1.9
   H2O + Deamido-NAD → 2 H+ + AMP + Nicotinate ribonucleotide  (cytosol)
   Genes: JH815517_1_29

guadinomine B biosynthesis
1. Carbon-dioxide:ammonia ligase (ADP-forming,carbamate-phosphorylating) (rxn00113_c0), EC 6.3.4.16
   H2O + NH3 + 2 ATP + CO2 → Phosphate + 3 H+ + 2 ADP + Carbamoylphosphate  (cytosol)
   Genes: JH815522_1_59

flavin biosynthesis IV (mammalian)
1. ATP:riboflavin 5'-phosphotransferase (rxn00392_c0), EC 2.7.1.26
   ATP + Riboflavin → H+ + ADP + FMN  (cytosol)
   Genes: JH815517_1_34
2. ATP:FMN adenylyltransferase (rxn00122_c0), EC 2.7.7.2
   ATP + FMN ⇌ PPi + FAD  (cytosol)
   Genes: JH815517_1_34

L-methionine degradation I (to L-homocysteine)
1. ATP:L-methionine S-adenosyltransferase (rxn00126_c0), EC 2.5.1.6
   H2O + ATP + L-Methionine → PPi + Phosphate + H+ + S-Adenosyl-L-methionine  (cytosol)
   Genes: JH815514_1_189
2. ATP:L-selenomethione S-adenosyltransferase (rxn03264_c0), EC 2.5.1.6
   H2O + ATP + Selenomethionine → PPi + Phosphate + H+ + Se-Adenosylselenomethionine  (cytosol)
   Genes: JH815514_1_189

S-adenosyl-L-methionine cycle II
1. ATP:L-methionine S-adenosyltransferase (rxn00126_c0), EC 2.5.1.6
   H2O + ATP + L-Methionine → PPi + Phosphate + H+ + S-Adenosyl-L-methionine  (cytosol)
   Genes: JH815514_1_189
2. ATP:L-selenomethione S-adenosyltransferase (rxn03264_c0), EC 2.5.1.6
   H2O + ATP + Selenomethionine → PPi + Phosphate + H+ + Se-Adenosylselenomethionine  (cytosol)
   Genes: JH815514_1_189

S-adenosyl-L-methionine salvage I
1. ATP:L-methionine S-adenosyltransferase (rxn00126_c0), EC 2.5.1.6
   H2O + ATP + L-Methionine → PPi + Phosphate + H+ + S-Adenosyl-L-methionine  (cytosol)
   Genes: JH815514_1_189
2. ATP:L-selenomethione S-adenosyltransferase (rxn03264_c0), EC 2.5.1.6
   H2O + ATP + Selenomethionine → PPi + Phosphate + H+ + Se-Adenosylselenomethionine  (cytosol)
   Genes: JH815514_1_189

PWY-6151-GS
1. ATP:L-methionine S-adenosyltransferase (rxn00126_c0), EC 2.5.1.6
   H2O + ATP + L-Methionine → PPi + Phosphate + H+ + S-Adenosyl-L-methionine  (cytosol)
   Genes: JH815514_1_189
2. ATP:L-selenomethione S-adenosyltransferase (rxn03264_c0), EC 2.5.1.6
   H2O + ATP + Selenomethionine → PPi + Phosphate + H+ + Se-Adenosylselenomethionine  (cytosol)
   Genes: JH815514_1_189

S-adenosyl-L-methionine biosynthesis
1. ATP:L-methionine S-adenosyltransferase (rxn00126_c0), EC 2.5.1.6
   H2O + ATP + L-Methionine → PPi + Phosphate + H+ + S-Adenosyl-L-methionine  (cytosol)
   Genes: JH815514_1_189
2. ATP:L-selenomethione S-adenosyltransferase (rxn03264_c0), EC 2.5.1.6
   H2O + ATP + Selenomethionine → PPi + Phosphate + H+ + Se-Adenosylselenomethionine  (cytosol)
   Genes: JH815514_1_189

methylglyoxal degradation VII
1. Pyruvaldehyde:NAD+ oxidoreductase (rxn00149_c0), EC 1.2.1.22
   H2O + NAD + 2-Oxopropanal → 2 H+ + NADH + Pyruvate  (cytosol)
   Genes: JH815515_1_68 or JH815516_1_188

L-rhamnose degradation II
1. Pyruvaldehyde:NAD+ oxidoreductase (rxn00149_c0), EC 1.2.1.22
   H2O + NAD + 2-Oxopropanal → 2 H+ + NADH + Pyruvate  (cytosol)
   Genes: JH815515_1_68 or JH815516_1_188
2. (S)-lactaldehyde:NAD+ oxidoreductase (rxn01053_c0), EC 1.2.1.21
   H2O + NAD + L-Lactaldehyde → 2 H+ + NADH + L-Lactate  (cytosol)
   Genes: JH815515_1_68 or JH815516_1_188

L-lactaldehyde degradation (aerobic)
1. Pyruvaldehyde:NAD+ oxidoreductase (rxn00149_c0), EC 1.2.1.22
   H2O + NAD + 2-Oxopropanal → 2 H+ + NADH + Pyruvate  (cytosol)
   Genes: JH815515_1_68 or JH815516_1_188
2. (S)-lactaldehyde:NAD+ oxidoreductase (rxn01053_c0), EC 1.2.1.21
   H2O + NAD + L-Lactaldehyde → 2 H+ + NADH + L-Lactate  (cytosol)
   Genes: JH815515_1_68 or JH815516_1_188

L-malate degradation II
1. (S)-malate:NAD+ oxidoreductase (decarboxylating) (rxn00159_c0), EC 1.1.1.38
   NAD + L-Malate → NADH + CO2 + Pyruvate  (cytosol)
   Genes: JH815514_1_83
2. oxaloacetate carboxy-lyase (pyruvate-forming) (rxn00162_c0), EC 1.1.1.38
   H+ + Oxaloacetate → CO2 + Pyruvate  (cytosol)
   Genes: JH815514_1_83

methylgallate degradation
1. oxaloacetate carboxy-lyase (pyruvate-forming) (rxn00162_c0), EC 1.1.1.38
   H+ + Oxaloacetate → CO2 + Pyruvate  (cytosol)
   Genes: JH815514_1_83

protocatechuate degradation I (meta-cleavage pathway)
1. oxaloacetate carboxy-lyase (pyruvate-forming) (rxn00162_c0), EC 1.1.1.38
   H+ + Oxaloacetate → CO2 + Pyruvate  (cytosol)
   Genes: JH815514_1_83
2. 5-carboxymethyl-2-hydroxymuconic-semialdehyde:NAD+ oxidoreductase (rxn03055_c0), EC 1.2.1.60
   H2O + NAD + 5-Carboxymethyl-2-hydroxymuconic semialdehyde ⇌ 2 H+ + NADH + 5-Carboxymethyl-2-hydroxymuconate  (cytosol)
   Genes: JH815515_1_68 or JH815516_1_188

acetate and ATP formation from acetyl-CoA II
1. Acetate:CoA ligase (ADP-forming) (rxn00172_c0), EC 6.2.1.13
   ATP + CoA + Acetate ⇌ Phosphate + ADP + Acetyl-CoA  (cytosol)
   Genes: JH815514_1_138 or JH815518_1_38
2. Propanoate:CoA ligase (ADP-forming) (rxn00669_c0), EC 6.2.1.13
   ATP + CoA + Propionate ⇌ Phosphate + ADP + Propionyl-CoA  (cytosol)
   Genes: JH815514_1_138 or JH815518_1_38

L-glutamate biosynthesis II
1. L-Glutamate:NADP+ oxidoreductase (deaminating) (rxn00184_c0), EC 1.4.1.4
   H2O + NADP + L-Glutamate ⇌ H+ + NH3 + NADPH + 2-Oxoglutarate  (cytosol)
   Genes: JH815515_1_275

L-glutamine degradation II
1. L-Glutamate:NADP+ oxidoreductase (deaminating) (rxn00184_c0), EC 1.4.1.4
   H2O + NADP + L-Glutamate ⇌ H+ + NH3 + NADPH + 2-Oxoglutarate  (cytosol)
   Genes: JH815515_1_275

L-glutamate biosynthesis III
1. L-Glutamate:NADP+ oxidoreductase (deaminating) (rxn00184_c0), EC 1.4.1.4
   H2O + NADP + L-Glutamate ⇌ H+ + NH3 + NADPH + 2-Oxoglutarate  (cytosol)
   Genes: JH815515_1_275

L-glutamate degradation X
1. L-Glutamate:NADP+ oxidoreductase (deaminating) (rxn00184_c0), EC 1.4.1.4
   H2O + NADP + L-Glutamate ⇌ H+ + NH3 + NADPH + 2-Oxoglutarate  (cytosol)
   Genes: JH815515_1_275

L-alanine degradation II (to D-lactate)
1. L-Alanine:2-oxoglutarate aminotransferase (rxn00191_c0), EC 2.6.1.2
   2-Oxoglutarate + L-Alanine ⇌ Pyruvate + L-Glutamate  (cytosol)
   Genes: JH815520_1_56

L-alanine biosynthesis II
1. L-Alanine:2-oxoglutarate aminotransferase (rxn00191_c0), EC 2.6.1.2
   2-Oxoglutarate + L-Alanine ⇌ Pyruvate + L-Glutamate  (cytosol)
   Genes: JH815520_1_56

PWY-8189
1. L-Alanine:2-oxoglutarate aminotransferase (rxn00191_c0), EC 2.6.1.2
   2-Oxoglutarate + L-Alanine ⇌ Pyruvate + L-Glutamate  (cytosol)
   Genes: JH815520_1_56

trans-4-hydroxy-L-proline degradation II
1. 2,5-dioxopentanoate:NADP+ 5-oxidoreductase (rxn00196_c0), EC 1.2.1.3
   H2O + NADP + 2,5-Dioxopentanoate ⇌ 2 H+ + NADPH + 2-Oxoglutarate  (cytosol)
   Genes: JH815515_1_68 or JH815516_1_188

L-arabinose degradation III
1. 2,5-dioxopentanoate:NADP+ 5-oxidoreductase (rxn00196_c0), EC 1.2.1.3
   H2O + NADP + 2,5-Dioxopentanoate ⇌ 2 H+ + NADPH + 2-Oxoglutarate  (cytosol)
   Genes: JH815515_1_68 or JH815516_1_188
2. L-Arabinonate hydro-lyase (rxn01828_c0), EC 4.2.1.25
   L-Arabinonate → H2O + 2-Dehydro-3-deoxy-L-pentonate  (cytosol)
   Genes: JH815515_1_17

D-galacturonate degradation II
1. 2,5-dioxopentanoate:NADP+ 5-oxidoreductase (rxn00196_c0), EC 1.2.1.3
   H2O + NADP + 2,5-Dioxopentanoate ⇌ 2 H+ + NADPH + 2-Oxoglutarate  (cytosol)
   Genes: JH815515_1_68 or JH815516_1_188

D-galactarate degradation II
1. 2,5-dioxopentanoate:NADP+ 5-oxidoreductase (rxn00196_c0), EC 1.2.1.3
   H2O + NADP + 2,5-Dioxopentanoate ⇌ 2 H+ + NADPH + 2-Oxoglutarate  (cytosol)
   Genes: JH815515_1_68 or JH815516_1_188

D-glucarate degradation II
1. 2,5-dioxopentanoate:NADP+ 5-oxidoreductase (rxn00196_c0), EC 1.2.1.3
   H2O + NADP + 2,5-Dioxopentanoate ⇌ 2 H+ + NADPH + 2-Oxoglutarate  (cytosol)
   Genes: JH815515_1_68 or JH815516_1_188

D-glucuronate degradation II
1. 2,5-dioxopentanoate:NADP+ 5-oxidoreductase (rxn00196_c0), EC 1.2.1.3
   H2O + NADP + 2,5-Dioxopentanoate ⇌ 2 H+ + NADPH + 2-Oxoglutarate  (cytosol)
   Genes: JH815515_1_68 or JH815516_1_188

L-lyxonate degradation
1. 2,5-dioxopentanoate:NADP+ 5-oxidoreductase (rxn00196_c0), EC 1.2.1.3
   H2O + NADP + 2,5-Dioxopentanoate ⇌ 2 H+ + NADPH + 2-Oxoglutarate  (cytosol)
   Genes: JH815515_1_68 or JH815516_1_188

D-xylose degradation V
1. 2,5-dioxopentanoate:NADP+ 5-oxidoreductase (rxn00196_c0), EC 1.2.1.3
   H2O + NADP + 2,5-Dioxopentanoate ⇌ 2 H+ + NADPH + 2-Oxoglutarate  (cytosol)
   Genes: JH815515_1_68 or JH815516_1_188
2. D-Xylonate hydro-lyase (rxn01753_c0), EC 4.2.1.82
   D-Xylonate → H2O + 2-Dehydro-3-deoxy-D-xylonate  (cytosol)
   Genes: JH815515_1_17

oxalate degradation IV
1. oxalate:oxygen oxidoreductase (rxn00204_c0), EC 1.2.3.4
   2 H+ + O2 + Oxalate → 2 CO2 + H2O2  (cytosol)
   Genes: JH815513_1_404 or JH815514_1_276 or JH815514_1_30 or JH815519_1_167

superoxide radicals degradation
1. Superoxide:superoxide oxidoreductase (rxn00206_c0), EC 1.15.1.1
   2 H+ + 2 O2- → O2 + H2O2  (cytosol)
   Genes: JH815517_1_23

type I lipoteichoic acid biosynthesis (S. aureus)
1. UTP:alpha-D-glucose-1-phosphate uridylyltransferase (rxn00213_c0), EC 2.7.7.64, 2.7.7.9
   UTP + Glucose-1-phosphate ⇌ PPi + UDP-glucose  (cytosol)
   Genes: JH815514_1_114
2. UTP:beta-L-arabinose-1-phosphate uridylyltransferase (rxn06306_c0), EC 2.7.7.64, 2.7.7.9
   UTP + beta-L-Arabinose 1-phosphate ⇌ PPi + UDP-L-arabinose  (cytosol)
   Genes: JH815514_1_114

glycine biosynthesis III
1. L-Alanine:glyoxylate aminotransferase (rxn00272_c0), EC 2.6.1.44
   L-Alanine + Glyoxalate → Pyruvate + Glycine  (cytosol)
   Genes: JH815513_1_408 or JH815517_1_131 or JH815517_1_135

UDP-N-acetyl-D-galactosamine biosynthesis I
1. UDP-N-acetyl-D-glucosamine 4-epimerase (rxn00295_c0), EC 5.1.3.7
   UDP-N-acetylglucosamine ⇌ UDP-N-acetyl-D-galactosamine  (cytosol)
   Genes: JH815514_1_118

teichuronic acid biosynthesis (B. subtilis 168)
1. UDP-N-acetyl-D-glucosamine 4-epimerase (rxn00295_c0), EC 5.1.3.7
   UDP-N-acetylglucosamine ⇌ UDP-N-acetyl-D-galactosamine  (cytosol)
   Genes: JH815514_1_118

desferrioxamine E biosynthesis
1. L-lysine carboxy-lyase (cadaverine-forming) (rxn00322_c0), EC 4.1.1.18
   H+ + L-Lysine → CO2 + Cadaverine  (cytosol)
   Genes: JH815517_1_161

desferrioxamine B biosynthesis
1. L-lysine carboxy-lyase (cadaverine-forming) (rxn00322_c0), EC 4.1.1.18
   H+ + L-Lysine → CO2 + Cadaverine  (cytosol)
   Genes: JH815517_1_161

bisucaberin biosynthesis
1. L-lysine carboxy-lyase (cadaverine-forming) (rxn00322_c0), EC 4.1.1.18
   H+ + L-Lysine → CO2 + Cadaverine  (cytosol)
   Genes: JH815517_1_161

aminopropylcadaverine biosynthesis
1. L-lysine carboxy-lyase (cadaverine-forming) (rxn00322_c0), EC 4.1.1.18
   H+ + L-Lysine → CO2 + Cadaverine  (cytosol)
   Genes: JH815517_1_161

PWY0-1601
1. L-lysine carboxy-lyase (cadaverine-forming) (rxn00322_c0), EC 4.1.1.18
   H+ + L-Lysine → CO2 + Cadaverine  (cytosol)
   Genes: JH815517_1_161

L-homoserine biosynthesis
1. ATP:L-aspartate 4-phosphotransferase (rxn00337_c0), EC 2.7.2.4
   ATP + L-Aspartate ⇌ ADP + 4-Phospho-L-aspartate  (cytosol)
   Genes: JH815519_1_102
2. L-Aspartate-4-semialdehyde:NADP+ oxidoreductase (phosphorylating) (rxn01643_c0), EC 1.2.1.11
   Phosphate + NADP + L-Aspartate4-semialdehyde ⇌ H+ + NADPH + 4-Phospho-L-aspartate  (cytosol)
   Genes: JH815519_1_103

ectoine biosynthesis
1. ATP:L-aspartate 4-phosphotransferase (rxn00337_c0), EC 2.7.2.4
   ATP + L-Aspartate ⇌ ADP + 4-Phospho-L-aspartate  (cytosol)
   Genes: JH815519_1_102
2. L-Aspartate-4-semialdehyde:NADP+ oxidoreductase (phosphorylating) (rxn01643_c0), EC 1.2.1.11
   Phosphate + NADP + L-Aspartate4-semialdehyde ⇌ H+ + NADPH + 4-Phospho-L-aspartate  (cytosol)
   Genes: JH815519_1_103

spermidine biosynthesis II
1. ATP:L-aspartate 4-phosphotransferase (rxn00337_c0), EC 2.7.2.4
   ATP + L-Aspartate ⇌ ADP + 4-Phospho-L-aspartate  (cytosol)
   Genes: JH815519_1_102
2. L-Aspartate-4-semialdehyde:NADP+ oxidoreductase (phosphorylating) (rxn01643_c0), EC 1.2.1.11
   Phosphate + NADP + L-Aspartate4-semialdehyde ⇌ H+ + NADPH + 4-Phospho-L-aspartate  (cytosol)
   Genes: JH815519_1_103

PWY-6559-2
1. ATP:L-aspartate 4-phosphotransferase (rxn00337_c0), EC 2.7.2.4
   ATP + L-Aspartate ⇌ ADP + 4-Phospho-L-aspartate  (cytosol)
   Genes: JH815519_1_102
2. L-Aspartate-4-semialdehyde:NADP+ oxidoreductase (phosphorylating) (rxn01643_c0), EC 1.2.1.11
   Phosphate + NADP + L-Aspartate4-semialdehyde ⇌ H+ + NADPH + 4-Phospho-L-aspartate  (cytosol)
   Genes: JH815519_1_103

norspermidine biosynthesis
1. ATP:L-aspartate 4-phosphotransferase (rxn00337_c0), EC 2.7.2.4
   ATP + L-Aspartate ⇌ ADP + 4-Phospho-L-aspartate  (cytosol)
   Genes: JH815519_1_102
2. L-Aspartate-4-semialdehyde:NADP+ oxidoreductase (phosphorylating) (rxn01643_c0), EC 1.2.1.11
   Phosphate + NADP + L-Aspartate4-semialdehyde ⇌ H+ + NADPH + 4-Phospho-L-aspartate  (cytosol)
   Genes: JH815519_1_103

grixazone biosynthesis
1. ATP:L-aspartate 4-phosphotransferase (rxn00337_c0), EC 2.7.2.4
   ATP + L-Aspartate ⇌ ADP + 4-Phospho-L-aspartate  (cytosol)
   Genes: JH815519_1_102
2. L-Aspartate-4-semialdehyde:NADP+ oxidoreductase (phosphorylating) (rxn01643_c0), EC 1.2.1.11
   Phosphate + NADP + L-Aspartate4-semialdehyde ⇌ H+ + NADPH + 4-Phospho-L-aspartate  (cytosol)
   Genes: JH815519_1_103

L-methionine biosynthesis IV
1. ATP:L-aspartate 4-phosphotransferase (rxn00337_c0), EC 2.7.2.4
   ATP + L-Aspartate ⇌ ADP + 4-Phospho-L-aspartate  (cytosol)
   Genes: JH815519_1_102
2. L-Aspartate-4-semialdehyde:NADP+ oxidoreductase (phosphorylating) (rxn01643_c0), EC 1.2.1.11
   Phosphate + NADP + L-Aspartate4-semialdehyde ⇌ H+ + NADPH + 4-Phospho-L-aspartate  (cytosol)
   Genes: JH815519_1_103

platensimycin biosynthesis
1. ATP:L-aspartate 4-phosphotransferase (rxn00337_c0), EC 2.7.2.4
   ATP + L-Aspartate ⇌ ADP + 4-Phospho-L-aspartate  (cytosol)
   Genes: JH815519_1_102
2. L-Aspartate-4-semialdehyde:NADP+ oxidoreductase (phosphorylating) (rxn01643_c0), EC 1.2.1.11
   Phosphate + NADP + L-Aspartate4-semialdehyde ⇌ H+ + NADPH + 4-Phospho-L-aspartate  (cytosol)
   Genes: JH815519_1_103

cremeomycin biosynthesis
1. ATP:L-aspartate 4-phosphotransferase (rxn00337_c0), EC 2.7.2.4
   ATP + L-Aspartate ⇌ ADP + 4-Phospho-L-aspartate  (cytosol)
   Genes: JH815519_1_102
2. L-Aspartate-4-semialdehyde:NADP+ oxidoreductase (phosphorylating) (rxn01643_c0), EC 1.2.1.11
   Phosphate + NADP + L-Aspartate4-semialdehyde ⇌ H+ + NADPH + 4-Phospho-L-aspartate  (cytosol)
   Genes: JH815519_1_103

PWY-8402
1. L-Asparagine amidohydrolase (rxn00342_c0), EC 3.5.1.38, 3.5.1.1
   H2O + L-Asparagine → NH3 + L-Aspartate  (cytosol)
   Genes: JH815515_1_257

PWY-8419
1. L-Aspartate ammonia-lyase (rxn00347_c0), EC 4.3.1.1
   L-Aspartate → NH3 + Fumarate  (cytosol)
   Genes: JH815515_1_257 or JH815513_1_303

purine nucleobases degradation I (anaerobic)
1. Formate:NAD+ oxidoreductase (rxn00371_c0), EC 1.17.1.9
   NAD + Formate → NADH + CO2  (cytosol)
   Genes: JH815517_1_105
2. 5,10-Methenyltetrahydrofolate 5-hydrolase(decyclizing) (rxn01211_c0), EC 3.5.4.9
   H2O + 5-10-Methenyltetrahydrofolate ⇌ H+ + 10-Formyltetrahydrofolate  (cytosol)
   Genes: JH815518_1_173

formate oxidation to CO2
1. Formate:NAD+ oxidoreductase (rxn00371_c0), EC 1.17.1.9
   NAD + Formate → NADH + CO2  (cytosol)
   Genes: JH815517_1_105

oxalate degradation III
1. Formate:NAD+ oxidoreductase (rxn00371_c0), EC 1.17.1.9
   NAD + Formate → NADH + CO2  (cytosol)
   Genes: JH815517_1_105

oxalate degradation VI
1. Formate:NAD+ oxidoreductase (rxn00371_c0), EC 1.17.1.9
   NAD + Formate → NADH + CO2  (cytosol)
   Genes: JH815517_1_105

roseoflavin biosynthesis
1. ATP:riboflavin 5'-phosphotransferase (rxn00392_c0), EC 2.7.1.26
   ATP + Riboflavin → H+ + ADP + FMN  (cytosol)
   Genes: JH815517_1_34

L-arginine degradation IV (arginine decarboxylase/agmatine deiminase pathway)
1. L-arginine carboxy-lyase (agmatine-forming) (rxn00405_c0), EC 4.1.1.19
   H+ + L-Arginine → CO2 + Agmatine  (cytosol)
   Genes: JH815517_1_161

putrescine biosynthesis I
1. L-arginine carboxy-lyase (agmatine-forming) (rxn00405_c0), EC 4.1.1.19
   H+ + L-Arginine → CO2 + Agmatine  (cytosol)
   Genes: JH815517_1_161

putrescine biosynthesis II
1. L-arginine carboxy-lyase (agmatine-forming) (rxn00405_c0), EC 4.1.1.19
   H+ + L-Arginine → CO2 + Agmatine  (cytosol)
   Genes: JH815517_1_161

spermidine biosynthesis III
1. L-arginine carboxy-lyase (agmatine-forming) (rxn00405_c0), EC 4.1.1.19
   H+ + L-Arginine → CO2 + Agmatine  (cytosol)
   Genes: JH815517_1_161

arginine dependent acid resistance
1. L-arginine carboxy-lyase (agmatine-forming) (rxn00405_c0), EC 4.1.1.19
   H+ + L-Arginine → CO2 + Agmatine  (cytosol)
   Genes: JH815517_1_161

L-arginine degradation III (arginine decarboxylase/agmatinase pathway)
1. L-arginine carboxy-lyase (agmatine-forming) (rxn00405_c0), EC 4.1.1.19
   H+ + L-Arginine → CO2 + Agmatine  (cytosol)
   Genes: JH815517_1_161

formaldehyde oxidation IV (thiol-independent)
1. Formaldehyde:NAD+ oxidoreductase (rxn00429_c0), EC 1.2.1.46
   H2O + NAD + Formaldehyde → 2 H+ + NADH + Formate  (cytosol)
   Genes: JH815515_1_68 or JH815516_1_188

thiamine diphosphate biosynthesis II (Bacillus)
1. ATP:thiamin-phosphate phosphotransferase (rxn00438_c0), EC 2.7.4.16
   H+ + ATP + Thiamine phosphate → ADP + TPP  (cytosol)
   Genes: JH815518_1_25

thiamine diphosphate biosynthesis I (E. coli)
1. ATP:thiamin-phosphate phosphotransferase (rxn00438_c0), EC 2.7.4.16
   H+ + ATP + Thiamine phosphate → ADP + TPP  (cytosol)
   Genes: JH815518_1_25

thiamine salvage I
1. ATP:thiamin-phosphate phosphotransferase (rxn00438_c0), EC 2.7.4.16
   H+ + ATP + Thiamine phosphate → ADP + TPP  (cytosol)
   Genes: JH815518_1_25

INDOLE-SALVAGE-PWY
1. L-serine hydro-lyase (adding indole; L-tryptophan-forming) (rxn00474_c0), EC 4.2.1.122
   L-Serine + indol → H2O + L-Tryptophan  (cytosol)
   Genes: JH815515_1_174

L-homophenylalanine biosynthesis
1. L-Phenylalanine:2-oxoglutarate aminotransferase (rxn00493_c0), EC 2.6.1.1, 2.6.1.57, 2.6.1.27
   2-Oxoglutarate + L-Phenylalanine ⇌ L-Glutamate + Phenylpyruvate  (cytosol)
   Genes: JH815513_1_412

pyruvate fermentation to lactate
1. (S)-Lactate:NAD+ oxidoreductase (rxn00499_c0), EC 1.1.1.27
   NAD + L-Lactate ⇌ H+ + NADH + Pyruvate  (cytosol)
   Genes: JH815513_1_413
2. 3-Mercaptolactate:NAD+ oxidoreductase (rxn02228_c0), EC 1.1.1.27
   NAD + 3-Mercaptolactate ⇌ H+ + NADH + Mercaptopyruvate  (cytosol)
   Genes: JH815513_1_413

4-aminobutanoate degradation I
1. Succinate-semialdehyde:NAD+ oxidoreductase (rxn00508_c0), EC 1.2.1.24
   H2O + NAD + 4-Oxobutanoate → 2 H+ + NADH + Succinate  (cytosol)
   Genes: JH815515_1_68 or JH815516_1_188

N-methylpyrrolidone degradation
1. Succinate-semialdehyde:NAD+ oxidoreductase (rxn00508_c0), EC 1.2.1.24
   H2O + NAD + 4-Oxobutanoate → 2 H+ + NADH + Succinate  (cytosol)
   Genes: JH815515_1_68 or JH815516_1_188

4-hydroxyphenylacetate degradation
1. Succinate-semialdehyde:NADP+ oxidoreductase (rxn00509_c0), EC 1.2.1.79
   H2O + NADP + 4-Oxobutanoate → 2 H+ + NADPH + Succinate  (cytosol)
   Genes: JH815515_1_68 or JH815516_1_188
2. 5-carboxymethyl-2-hydroxymuconic-semialdehyde:NAD+ oxidoreductase (rxn03055_c0), EC 1.2.1.60
   H2O + NAD + 5-Carboxymethyl-2-hydroxymuconic semialdehyde ⇌ 2 H+ + NADH + 5-Carboxymethyl-2-hydroxymuconate  (cytosol)
   Genes: JH815515_1_68 or JH815516_1_188

nicotine degradation I (pyridine pathway)
1. Succinate-semialdehyde:NADP+ oxidoreductase (rxn00509_c0), EC 1.2.1.79
   H2O + NADP + 4-Oxobutanoate → 2 H+ + NADPH + Succinate  (cytosol)
   Genes: JH815515_1_68 or JH815516_1_188

4-aminobutanoate degradation II
1. Succinate-semialdehyde:NADP+ oxidoreductase (rxn00509_c0), EC 1.2.1.79
   H2O + NADP + 4-Oxobutanoate → 2 H+ + NADPH + Succinate  (cytosol)
   Genes: JH815515_1_68 or JH815516_1_188

nicotine degradation II (pyrrolidine pathway)
1. Succinate-semialdehyde:NADP+ oxidoreductase (rxn00509_c0), EC 1.2.1.79
   H2O + NADP + 4-Oxobutanoate → 2 H+ + NADPH + Succinate  (cytosol)
   Genes: JH815515_1_68 or JH815516_1_188

jadomycin biosynthesis
1. Acetyl-CoA:carbon-dioxide ligase (ADP-forming) (rxn00533_c0), EC 6.4.1.2
   ATP + Acetyl-CoA + H2CO3 → Phosphate + H+ + ADP + Malonyl-CoA  (cytosol)
   Genes: JH815518_1_85 or JH815519_1_75

glycine biosynthesis IV
1. L-threonine acetaldehyde-lyase (glycine-forming) (rxn00541_c0), EC 4.1.2.48, 4.1.2.5
   L-Threonine → Glycine + Acetaldehyde  (cytosol)
2. L-Allothreonine acetaldehyde-lyase (rxn04142_c0), EC 4.1.2.48, 4.1.2.5
   L-Allothreonine ⇌ Glycine + Acetaldehyde  (cytosol)

L-threonine degradation IV
1. L-threonine acetaldehyde-lyase (glycine-forming) (rxn00541_c0), EC 4.1.2.48, 4.1.2.5
   L-Threonine → Glycine + Acetaldehyde  (cytosol)
2. L-Allothreonine acetaldehyde-lyase (rxn04142_c0), EC 4.1.2.48, 4.1.2.5
   L-Allothreonine ⇌ Glycine + Acetaldehyde  (cytosol)

L-cysteine degradation III
1. L-Cysteine:2-oxoglutarate aminotransferase (rxn00647_c0), EC 2.6.1.1, 2.6.1.57, 2.6.1.27
   2-Oxoglutarate + L-Cysteine ⇌ L-Glutamate + Mercaptopyruvate  (cytosol)
   Genes: JH815513_1_412

muropeptide degradation
1. L-cysteinylglycine dipeptidase (rxn00650_c0), EC 3.4.11.1
   H2O + Cys-Gly → Glycine + L-Cysteine  (cytosol)
   Genes: JH815518_1_156

PWY3
1. L-cysteinylglycine dipeptidase (rxn00650_c0), EC 3.4.11.1
   H2O + Cys-Gly → Glycine + L-Cysteine  (cytosol)
   Genes: JH815518_1_156
2. rxn12003 (rxn12003_c0), EC 3.4.11.1
   H2O + R-S-Cysteinylglycine ⇌ H+ + Glycine + R-S-Alanine  (cytosol)
   Genes: JH815518_1_156

glycine biosynthesis I
1. 5,10-Methylenetetrahydrofolate:glycine hydroxymethyltransferase (rxn00692_c0), EC 2.1.2.1
   H2O + Glycine + 5-10-Methylenetetrahydrofolate ⇌ L-Serine + Tetrahydrofolate  (cytosol)
   Genes: JH815518_1_19
2. 5,10-methylenetetrahydromethanopterin:glycine hydroxymethyltransferase (rxn15964_c0), EC 2.1.2.1
   L-Serine + H4MPT → H2O + Glycine + 5,10-Methylenetetrahydromethanopterin  (cytosol)
   Genes: JH815518_1_19 Closed in the default model.

pyrimidine nucleobases salvage I
1. UMP:diphosphate phospho-alpha-D-ribosyltransferase (rxn00711_c0), EC 2.4.2.9
   Uracil + PRPP → PPi + H+ + UMP  (cytosol)
   Genes: JH815514_1_3

type IV lipoteichoic acid biosynthesis (S. pneumoniae)
1. ATP:choline phosphotransferase (rxn00751_c0), EC 2.7.1.32
   ATP + Choline → H+ + ADP + Phosphocholine  (cytosol)
   Genes: JH815518_1_122

cell-surface glycoconjugate-linked phosphocholine biosynthesis
1. ATP:choline phosphotransferase (rxn00751_c0), EC 2.7.1.32
   ATP + Choline → H+ + ADP + Phosphocholine  (cytosol)
   Genes: JH815518_1_122